Lactobacillus amylovorus DSM 20531 (Tjmoutinho/Lactobacillus): Anthocyanin biosynthesis
Organism: Lactobacillus amylovorus DSM 20531
6 reactions and 1 gene.
The model file names no subsystems; reactions are grouped by the subsystem or pathway that their identifiers have in BiGG, VMH, KEGG or MetaCyc, so a group may be only a fragment of its pathway.

- 4-Coumaroyl-CoA + Pelargonin ⇌ CoA + Pelargonidin 3-O-beta-D-glucoside 5-O-(6-coumaroyl-beta-D-glucoside) in the cytosol. hydroxycinnamoyl-CoA:anthocyanidin 3,5-diglucoside 5-O-glucoside-6'''-O-hydroxycinnamoyltransferase (EC 2.3.1.153), encoded by 1423723_._12_._peg_._973.
- Caffeoyl-CoA + Cyanin ⇌ CoA + Cyanidin 3-glucoside 5-caffeoylglucoside in the cytosol. hydroxycinnamoyl-CoA:anthocyanidin 3,5-diglucoside 5-O-glucoside-6'''-O-hydroxycinnamoyltransferase (EC 2.3.1.153), encoded by 1423723_._12_._peg_._973.
- Caffeoyl-CoA + Delphin ⇌ CoA + Delphinidin 3-glucoside 5-caffoyl-glucoside in the cytosol. hydroxycinnamoyl-CoA:anthocyanidin 3,5-diglucoside 5-O-glucoside-6'''-O-hydroxycinnamoyltransferase (EC 2.3.1.153), encoded by 1423723_._12_._peg_._973.
- 4-Coumaroyl-CoA + Delphin ⇌ CoA + Delphinidin 3-O-beta-D-glucoside 5-O-(6-coumaroyl-beta-D-glucoside) in the cytosol. hydroxycinnamoyl-CoA:anthocyanidin 3,5-diglucoside 5-O-glucoside-6'''-O-hydroxycinnamoyltransferase (EC 2.3.1.153), encoded by 1423723_._12_._peg_._973.
- Caffeoyl-CoA + Pelargonin ⇌ CoA + Pelargonidin 3-glucoside 5-caffeoylglucoside in the cytosol. hydroxycinnamoyl-CoA:anthocyanidin 3,5-diglucoside 5-O-glucoside-6'''-O-hydroxycinnamoyltransferase (EC 2.3.1.153), encoded by 1423723_._12_._peg_._973.
- 4-Coumaroyl-CoA + Cyanin ⇌ CoA + Cyanidin 3-O-beta-D-glucoside 5-O-(6-coumaroyl-beta-D-glucoside) in the cytosol. hydroxycinnamoyl-CoA:anthocyanidin 3,5-diglucoside 5-O-glucoside-6'''-O-hydroxycinnamoyltransferase (EC 2.3.1.153), encoded by 1423723_._12_._peg_._973.